Steroid biosynthesis in Francisella tularensis subsp. tularensis
Subsystem of 119856.8 (emmamglass/PATHGENN), a genome-scale metabolic model of Francisella tularensis subsp. tularensis. It holds 4 reactions and 1 gene.
The model file names no subsystems; reactions are grouped by the subsystem or pathway that their identifiers have in BiGG, VMH, KEGG or MetaCyc, so a group may be only a fragment of its pathway.
The model names genes by KEGG entries, such as hch:HCH_01597. These are probably homologs, not this organism's own genes.

1. 5alpha-cholest-7-en-3beta-ol, NAD(P)H:oxygen 5-oxidoreductase (rxn15679_c), EC 1.14.21.6
   Episterol + NADP <=> 5-Dehydroepisterol + NADPH + H+  (cytosol)
   Genes: hch:HCH_01597

2. R07491 (rxn33738_c), EC 1.14.21.6, 1.3.3.-
   Episterol <=> 2 H+ + 5-Dehydroepisterol  (cytosol)
   Genes: hch:HCH_01597

3. rxn07317 (rxn07317_c), EC 1.14.21.6
   delta7-Avenasterol <=> 5-Dehydroavenasterol + 2 H+  (cytosol)
   Genes: hch:HCH_01597

4. Delta7-Sterol-C5(6)-Desaturase (rxn35629_c), EC 1.14.21.6
   Lathosterol + NADPH + O2 + H+ => Provitamin D3 + 2 H2O + NADP  (cytosol)
   Genes: hch:HCH_01597